Path2Models BMID000000141924: Selenocompound metabolism
Organism: Salmonella paratyphi C (strain RKS4594)
14 reactions and 24 genes.
The model assigns no subsystems; reactions are grouped by the KEGG pathway of their KEGG reaction, so a group may be only a fragment of its pathway. Arrows are two-way because the pipeline did not curate directions.

reaction | equation | compartment | EC | gene rule | PMID
MNXR15372_i: Hydrogen selenide:NADP+ oxidoreductase | 2 H(+) + 3 H2O + 3 NADP(+) + hydrogen selenide <-> 5 H(+) + selenous acid + 3 NADPH | intracellular | 1.8.1.2, 1.8.1.9 | SPC_0958 | -
MNXR57135_i: selenite:reduced acceptor oxidoreductase | selenic acid + AH2 <-> selenous acid + H2O + an oxidized electron acceptor | intracellular | 1.97.1.9 | SPC_2230 or SPC_2231 | -
MNXR61124_i: R09367 | H(+) + selenous acid + 4 glutathione <-> glutathione disulfide(2-) + 3 H2O + selenodiglutathione(2-) | intracellular | - | - | -
MNXR57189_i: L-selenocysteine selenide-lyase (L-alanine-forming) | H(+) + L-alanine zwitterion + an oxidized electron acceptor + hydrogen selenide <-> AH2 + L-selenocysteine zwitterion | intracellular | 4.4.1.16 | SPC_2356 or MetaCyc_GH9O_1953_MONOMER | -
MNXR15849_i: O-phosphorylhomoserine:selenocysteine Se-(3-amino-3-carboxypropyl)transferase | H(+) + O-phosphonato-L-homoserine(2-) + L-selenocysteine zwitterion <-> H(+) + L-selenocystathionine + phosphate | intracellular | 2.5.1.-, 2.5.1.48 | SPC_4209 | -
MNXR11613_i: O4-succinyl-L-homoserine:L-selenocysteine Se-(3-amino-3-carboxypropyl)transferase | H(+) + L-selenocystathionine + succinate(2-) <-> L-selenocysteine zwitterion + O-succinyl-L-homoserinate(1-) | intracellular | 2.5.1.48 | SPC_4209 | -
MNXR15847_i: Selenocystathionine L-homocysteine-lyase (deaminating) | 2 H(+) + NH4(+) + pyruvate + selenohomocysteine <-> 2 H(+) + L-selenocystathionine + H2O | intracellular | 4.4.1.8 | SPC_2181 or SPC_2267 or SPC_3232 or MetaCyc_GH9O_3935_MONOMER | -
MNXR4805_i: ATP:selenide, water phosphotransferase | H2O + ATP + hydrogen selenide <-> H(+) + selenophosphate + AMP + phosphate | intracellular | 2.7.9.3 | SPC_2435 or MetaCyc_GH9O_2043_MONOMER | -
MNXR55909_i: selenophosphate:L-seryl-tRNASec selenium transferase | H(+) + phosphate + L-selenocysteinyl-tRNA(Sec) <-> selenophosphate + L-seryl-tRNA(Sec) | intracellular | 2.9.1.1 | SPC_3763 or SPC_3847 or SPC_4578 or MetaCyc_GH9O_4565_MONOMER | -
MNXR55908_i: ATP:selenate adenylyltransferase | 2 H(+) + selenic acid + ATP <-> 2 H(+) + diphosphate(3-) + adenosine 5'-phosphoselenate | intracellular | 2.7.7.4 | SPC_2977 or SPC_2978 or MetaCyc_GH9O_3640_MONOMER or MetaCyc_GH9O_3641_MONOMER | -
MNXR59708_i: Selenomethionine:tRNAMet ligase (AMP-forming) | diphosphate(3-) + AMP + Sem-tRNA(Met) <-> L-selenomethionine + ATP + tRNA(Met) | intracellular | 6.1.1.10 | SPC_1548 | -
MNXR61122_i: 5-methyltetrahydropteroyltri-L-glutamate:L-selenohomocysteine Se-methyltransferase | 5 H(+) + L-selenomethionine + tetrahydropteroyltri-L-glutamate(4-) <-> 5 H(+) + selenohomocysteine + 5-methyltetrahydropteroyltri-L-glutamate(4-) | intracellular | 2.1.1.13, 2.1.1.14 | SPC_4072 or SPC_4248 or MetaCyc_GH9O_4909_MONOMER | -
MNXR61123_i: Se-methyl-L-selenocysteine methaneselenol-lyase (deaminating; pyruvate-forming) | H2O + Se-methyl-L-selenocysteine zwitterion <-> NH4(+) + pyruvate + methylselenol | intracellular | 4.4.1.16 | SPC_2356 | -
MNXR61128_i: methaneselenol:NADP+ oxidoreductase | 2 H2O + 2 NADP(+) + methylselenol <-> 2 H(+) + Methylselenic acid + 2 NADPH | intracellular | 1.8.1.9 | SPC_0958 | -